Biosynthesis of cofactors - Chitinimonas koreensis
KEGG pathway cks01240
Organism: Chitinimonas koreensis (Prokaryotes > Bacteria > Betaproteobacteria > Chitinimonas)
Genes are placed on KEGG's reference pathway by orthology. The organism may not use every step.
Class: Pathway map

Pimeloyl-ACP biosynthesis, BioC-BioH pathway, malonyl-ACP => pimeloyl-ACP (module M00572, complete in this genome):
1) Malonyl-[acyl-carrier protein] => Malonyl-[acp] methyl ester. S-Adenosyl-L-methionine + Malonyl-[acyl-carrier protein] <=> S-Adenosyl-L-homocysteine + Malonyl-[acp] methyl ester (R09543, EC 2.1.1.197). Catalysed by malonyl-CoA O-methyltransferase: bioC (H9L41_20140).
2) Malonyl-[acp] methyl ester => 3-Ketoglutaryl-[acp] methyl ester. Malonyl-[acp] methyl ester + Malonyl-[acyl-carrier protein] <=> 3-Ketoglutaryl-[acp] methyl ester + CO2 + Acyl-carrier protein (R10115, EC 2.3.1.179, 2.3.1.41). Catalysed by 3-oxoacyl-[acyl-carrier-protein] synthase I: H9L41_19290; 3-oxoacyl-[acyl-carrier-protein] synthase II: fabF (H9L41_06065), H9L41_19280.
3) 3-Ketoglutaryl-[acp] methyl ester => 3-Hydroxyglutaryl-[acp] methyl ester. 3-Ketoglutaryl-[acp] methyl ester + NADPH + H+ <=> 3-Hydroxyglutaryl-[acp] methyl ester + NADP+ (R10116, EC 1.1.1.100). Catalysed by 3-oxoacyl-[acyl-carrier protein] reductase: fabG (H9L41_05890), fabG (H9L41_06055), H9L41_14230, fabG (H9L41_19285).
4) 3-Hydroxyglutaryl-[acp] methyl ester => Enoylglutaryl-[acp] methyl ester. 3-Hydroxyglutaryl-[acp] methyl ester <=> Enoylglutaryl-[acp] methyl ester + H2O (R10117, EC 4.2.1.59). Catalysed by 3-hydroxyacyl-[acyl-carrier-protein] dehydratase: fabZ (H9L41_08510).
5) Enoylglutaryl-[acp] methyl ester => Glutaryl-[acp] methyl ester. Enoylglutaryl-[acp] methyl ester + NADPH + H+ <=> Glutaryl-[acp] methyl ester + NADP+ (R10118, EC 1.3.1.10). Catalysed by enoyl-[acyl-carrier protein] reductase I: fabI (H9L41_05165).
6) Glutaryl-[acp] methyl ester => 3-Ketopimeloyl-[acp] methyl ester. Glutaryl-[acp] methyl ester + Malonyl-[acyl-carrier protein] <=> 3-Ketopimeloyl-[acp] methyl ester + CO2 + Acyl-carrier protein (R10119, EC 2.3.1.179, 2.3.1.41). Catalysed by 3-oxoacyl-[acyl-carrier-protein] synthase I: H9L41_19290; 3-oxoacyl-[acyl-carrier-protein] synthase II: fabF, H9L41_19280.
7) 3-Ketopimeloyl-[acp] methyl ester => 3-Hydroxypimeloyl-[acp] methyl ester. 3-Ketopimeloyl-[acp] methyl ester + NADPH + H+ <=> 3-Hydroxypimeloyl-[acp] methyl ester + NADP+ (R10120, EC 1.1.1.100). Catalysed by 3-oxoacyl-[acyl-carrier protein] reductase: fabG, H9L41_14230.
8) 3-Hydroxypimeloyl-[acp] methyl ester => Enoylpimeloyl-[acp] methyl ester. 3-Hydroxypimeloyl-[acp] methyl ester <=> Enoylpimeloyl-[acp] methyl ester + H2O (R10121, EC 4.2.1.59). Catalysed by 3-hydroxyacyl-[acyl-carrier-protein] dehydratase: fabZ.
9) Enoylpimeloyl-[acp] methyl ester => Pimeloyl-[acyl-carrier protein] methyl ester. Enoylpimeloyl-[acp] methyl ester + NADPH + H+ <=> Pimeloyl-[acyl-carrier protein] methyl ester + NADP+ (R10122, EC 1.3.1.10). Catalysed by enoyl-[acyl-carrier protein] reductase I: fabI.
10) Pimeloyl-[acyl-carrier protein] methyl ester => Pimeloyl-[acyl-carrier protein]. Pimeloyl-[acyl-carrier protein] methyl ester + H2O <=> Pimeloyl-[acyl-carrier protein] + Methanol (R09725, EC 3.1.1.85). Catalysed by pimeloyl-[acyl-carrier protein] methyl ester esterase: bioH (H9L41_02720).

Ubiquinone biosynthesis, prokaryotes, chorismate (+ polyprenyl-PP) => ubiquinol (module M00117, complete in this genome):
1) Chorismate <=> 4-Hydroxybenzoate. 4-Hydroxybenzoate + Pyruvate <=> Chorismate (R01302, EC 4.1.3.40). Catalysed by chorismate lyase: H9L41_17590.
2) 4-Hydroxybenzoate + all-trans-Polyprenyl diphosphate => 4-Hydroxy-3-polyprenylbenzoate. all-trans-Polyprenyl diphosphate + 4-Hydroxybenzoate <=> 4-Hydroxy-3-polyprenylbenzoate + Diphosphate (R05000, EC 2.5.1.39). Catalysed by 4-hydroxybenzoate polyprenyltransferase: ubiA (H9L41_17595).
3) 4-Hydroxy-3-polyprenylbenzoate => 2-Polyprenylphenol. 2-Polyprenylphenol + CO2 <=> 4-Hydroxy-3-polyprenylbenzoate (R04985, EC 4.1.1.98). Catalysed by 4-hydroxy-3-polyprenylbenzoate decarboxylase: ubiD (H9L41_05985); flavin prenyltransferase: H9L41_02080.
4) 2-Polyprenylphenol => 2-Polyprenyl-6-hydroxyphenol. 2-Polyprenylphenol + NADPH + H+ + Oxygen <=> 2-Polyprenyl-6-hydroxyphenol + NADP+ + H2O (R08768, EC 1.14.13.240). Catalysed by 2-polyprenylphenol 6-hydroxylase: H9L41_20725.
5) 2-Polyprenyl-6-hydroxyphenol => 2-Polyprenyl-6-methoxyphenol. 2-Polyprenyl-6-hydroxyphenol + S-Adenosyl-L-methionine <=> 2-Polyprenyl-6-methoxyphenol + S-Adenosyl-L-homocysteine (R08769, EC 2.1.1.222). Catalysed by 2-polyprenyl-6-hydroxyphenyl methylase / 3-demethylubiquinone-9 3-methyltransferase: ubiG (H9L41_11535), ubiG (H9L41_22070).
6) 2-Polyprenyl-6-methoxyphenol => 2-Methoxy-6-all-trans-polyprenyl-1,4-benzoquinol. 2-Polyprenyl-6-methoxyphenol + Oxygen <=> 2-Methoxy-6-all-trans-polyprenyl-1,4-benzoquinol + H2O (R12658, EC 1.14.13.-). Catalysed by 2-octaprenyl-6-methoxyphenol hydroxylase: H9L41_20730.
7) 2-Methoxy-6-all-trans-polyprenyl-1,4-benzoquinol => 5-Methoxy-2-methyl-3-(all-trans-polyprenyl)benzene-1,4-diol. S-Adenosyl-L-methionine + 2-Methoxy-6-all-trans-polyprenyl-1,4-benzoquinol <=> S-Adenosyl-L-homocysteine + 5-Methoxy-2-methyl-3-(all-trans-polyprenyl)benzene-1,4-diol (R09737, EC 2.1.1.201). Catalysed by demethylmenaquinone methyltransferase / 2-methoxy-6-polyprenyl-1,4-benzoquinol methylase: ubiE (H9L41_20925).
8) 5-Methoxy-2-methyl-3-(all-trans-polyprenyl)benzene-1,4-diol => 3-Demethylubiquinol. 5-Methoxy-2-methyl-3-(all-trans-polyprenyl)benzene-1,4-diol + Reduced acceptor + Oxygen <=> 3-Demethylubiquinol + Acceptor + H2O (R12067, EC 1.14.99.60). Catalysed by 3-demethoxyubiquinol 3-hydroxylase: coq7 (H9L41_18715).
9) 3-Demethylubiquinol => Ubiquinol. S-Adenosyl-L-methionine + 3-Demethylubiquinol <=> S-Adenosyl-L-homocysteine + Ubiquinol (R12657, EC 2.1.1.64). Catalysed by 2-polyprenyl-6-hydroxyphenyl methylase / 3-demethylubiquinone-9 3-methyltransferase: ubiG.

Ubiquinone biosynthesis, O2-independent, prokaryotes, chorismate (+ polyprenyl-PP) => ubiquinol (module M00989, complete in this genome):
1) Chorismate <=> 4-Hydroxybenzoate. Reaction R01302 (H9L41_17590), as in step 1 of module M00117.
2) 4-Hydroxybenzoate + all-trans-Polyprenyl diphosphate => 4-Hydroxy-3-polyprenylbenzoate. Reaction R05000 (ubiA), as in step 2 of module M00117.
3) 4-Hydroxy-3-polyprenylbenzoate => 2-Polyprenylphenol. Reaction R04985 (ubiD, H9L41_02080), as in step 3 of module M00117.
4) 2-Polyprenylphenol => 2-Polyprenyl-6-hydroxyphenol. 2-Polyprenylphenol + Prephenate + Acceptor <=> 2-Polyprenyl-6-hydroxyphenol + Phenylpyruvate + CO2 + Reduced acceptor (R13439, EC 1.97.1.15). Catalysed by 2-(all-trans-polyprenyl)phenol 6-hydroxylase (prephenate) UbiU: H9L41_14775; 2-(all-trans-polyprenyl)phenol 6-hydroxylase (prephenate) UbiV: H9L41_14770.
5) 2-Polyprenyl-6-hydroxyphenol => 2-Polyprenyl-6-methoxyphenol. Reaction R08769 (ubiG), as in step 5 of module M00117.
6) 2-Polyprenyl-6-methoxyphenol => 2-Methoxy-6-all-trans-polyprenyl-1,4-benzoquinol. 2-Polyprenyl-6-methoxyphenol + Prephenate + Acceptor <=> 2-Methoxy-6-all-trans-polyprenyl-1,4-benzoquinol + Phenylpyruvate + CO2 + Reduced acceptor (R13440, EC 1.97.1.15). Catalysed by 2-(all-trans-polyprenyl)phenol 6-hydroxylase (prephenate) UbiU: H9L41_14775; 2-(all-trans-polyprenyl)phenol 6-hydroxylase (prephenate) UbiV: H9L41_14770.
7) 2-Methoxy-6-all-trans-polyprenyl-1,4-benzoquinol => 5-Methoxy-2-methyl-3-(all-trans-polyprenyl)benzene-1,4-diol. Reaction R09737 (ubiE), as in step 7 of module M00117.
8) 5-Methoxy-2-methyl-3-(all-trans-polyprenyl)benzene-1,4-diol => 3-Demethylubiquinol. 5-Methoxy-2-methyl-3-(all-trans-polyprenyl)benzene-1,4-diol + Prephenate + Acceptor <=> 3-Demethylubiquinol + Phenylpyruvate + CO2 + Reduced acceptor (R13441, EC 1.97.1.15). Catalysed by 2-(all-trans-polyprenyl)phenol 6-hydroxylase (prephenate) UbiU: H9L41_14775; 2-(all-trans-polyprenyl)phenol 6-hydroxylase (prephenate) UbiV: H9L41_14770.
9) 3-Demethylubiquinol => Ubiquinol. Reaction R12657 (ubiG), as in step 9 of module M00117.

Pyrimidine ribonucleotide biosynthesis, UMP => UDP/UTP,CDP/CTP (module M00052, complete in this genome):
1) UMP <=> UDP. ATP + UMP <=> ADP + UDP (R00158, EC 2.7.4.22). Catalysed by uridylate kinase: H9L41_08465.
2) UDP <=> UTP. ATP + UDP <=> ADP + UTP (R00156, EC 2.7.4.6). Catalysed by nucleoside-diphosphate kinase: ndk (H9L41_17340).
3) UTP => CTP. ATP + UTP + Ammonia <=> ADP + Orthophosphate + CTP (R00571, EC 6.3.4.2). Catalysed by CTP synthase: H9L41_11310. Alternatively: ATP + UTP + L-Glutamine + H2O <=> ADP + Orthophosphate + CTP + L-Glutamate (R00573, EC 6.3.4.2). Catalysed by CTP synthase: H9L41_11310.
4) CTP <=> CDP. ATP + CDP <=> ADP + CTP (R00570, EC 2.7.4.6). Catalysed by nucleoside-diphosphate kinase: ndk.

NAD biosynthesis, aspartate => quinolinate => NAD (module M00115, complete in this genome):
1) L-Aspartate => Iminoaspartate. L-Aspartate + Oxygen <=> Iminoaspartate + Hydrogen peroxide (R00481, EC 1.4.3.16). Catalysed by L-aspartate oxidase: nadB (H9L41_17210).
2) Iminoaspartate => Quinolinate. Quinolinate + 2 H2O + Orthophosphate <=> Iminoaspartate + Glycerone phosphate (R04292, EC 2.5.1.72). Catalysed by quinolinate synthase: nadA (H9L41_19520).
3) Quinolinate => Nicotinate D-ribonucleotide. Nicotinate D-ribonucleotide + Diphosphate + CO2 <=> Quinolinate + 5-Phospho-alpha-D-ribose 1-diphosphate (R03348, EC 2.4.2.19). Catalysed by nicotinate-nucleotide pyrophosphorylase (carboxylating): H9L41_17990.
4) Nicotinate D-ribonucleotide => Deamino-NAD+. ATP + Nicotinate D-ribonucleotide <=> Diphosphate + Deamino-NAD+ (R03005, EC 2.7.7.18). Catalysed by nicotinate-nucleotide adenylyltransferase: nadD (H9L41_00945).
5) Deamino-NAD+ => NAD+. ATP + Deamino-NAD+ + L-Glutamine + H2O <=> AMP + Diphosphate + NAD+ + L-Glutamate (R00257, EC 6.3.5.1). Catalysed by NAD+ synthase (glutamine-hydrolysing): H9L41_06005.

Coenzyme A biosynthesis, pantothenate => CoA (module M00120, complete in this genome):
1) Pantothenate => D-4'-Phosphopantothenate. ATP + Pantothenate <=> ADP + D-4'-Phosphopantothenate (R03018, EC 2.7.1.33). Catalysed by type III pantothenate kinase: H9L41_21675.
2) D-4'-Phosphopantothenate => (R)-4'-Phosphopantothenoyl-L-cysteine. CTP + D-4'-Phosphopantothenate + L-Cysteine <=> CMP + Diphosphate + (R)-4'-Phosphopantothenoyl-L-cysteine (R04231, EC 6.3.2.5). Catalysed by phosphopantothenoylcysteine decarboxylase / phosphopantothenate---cysteine ligase: coaBC (H9L41_13600).
3) (R)-4'-Phosphopantothenoyl-L-cysteine => Pantetheine 4'-phosphate. (R)-4'-Phosphopantothenoyl-L-cysteine <=> Pantetheine 4'-phosphate + CO2 (R03269, EC 4.1.1.36). Catalysed by phosphopantothenoylcysteine decarboxylase / phosphopantothenate---cysteine ligase: coaBC.
4) Pantetheine 4'-phosphate => Dephospho-CoA. ATP + Pantetheine 4'-phosphate <=> Diphosphate + Dephospho-CoA (R03035, EC 2.7.7.3). Catalysed by pantetheine-phosphate adenylyltransferase: coaD (H9L41_20760).
5) Dephospho-CoA => CoA. ATP + Dephospho-CoA <=> ADP + CoA (R00130, EC 2.7.1.24). Catalysed by dephospho-CoA kinase: H9L41_02415.

Biotin biosynthesis, pimeloyl-ACP/CoA => biotin (module M00123, complete in this genome):
1) Pimeloyl-[acyl-carrier protein] => 8-Amino-7-oxononanoate. Pimeloyl-[acyl-carrier protein] + L-Alanine <=> 8-Amino-7-oxononanoate + Acyl-carrier protein + CO2 (R10124, EC 2.3.1.47). Catalysed by 8-amino-7-oxononanoate synthase: bioF (H9L41_02715).
2) New starting compound: Pimeloyl-CoA => 8-Amino-7-oxononanoate. Pimeloyl-CoA + L-Alanine <=> 8-Amino-7-oxononanoate + CoA + CO2 (R03210, EC 2.3.1.47). Catalysed by 8-amino-7-oxononanoate synthase: bioF.
3) 8-Amino-7-oxononanoate => 7,8-Diaminononanoate. S-Adenosyl-L-methionine + 8-Amino-7-oxononanoate <=> S-Adenosyl-4-methylthio-2-oxobutanoate + 7,8-Diaminononanoate (R03231, EC 2.6.1.62). Catalysed by adenosylmethionine---8-amino-7-oxononanoate aminotransferase: H9L41_21635.
4) 7,8-Diaminononanoate => Dethiobiotin. ATP + 7,8-Diaminononanoate + CO2 <=> ADP + Orthophosphate + Dethiobiotin (R03182, EC 6.3.3.3). Catalysed by dethiobiotin synthetase: bioD (H9L41_20135).
5) Dethiobiotin => Biotin. Dethiobiotin + Sulfur donor + 2 S-Adenosyl-L-methionine + 2 e- + 2 H+ <=> Biotin + 2 L-Methionine + 2 5'-Deoxyadenosine (R01078, EC 2.8.1.6). Catalysed by biotin synthase: bioB (H9L41_17870).

Molybdenum cofactor biosynthesis, GTP => molybdenum cofactor (module M00880, complete in this genome):
1) GTP => (8S)-3',8-Cyclo-7,8-dihydroguanosine 5'-triphosphate. GTP + S-Adenosyl-L-methionine + Reduced acceptor <=> (8S)-3',8-Cyclo-7,8-dihydroguanosine 5'-triphosphate + 5'-Deoxyadenosine + L-Methionine + Acceptor (R09394, EC 4.1.99.22). Catalysed by GTP 3',8-cyclase: moaA (H9L41_05665), moaA (H9L41_12770), moaA (H9L41_14825).
2) (8S)-3',8-Cyclo-7,8-dihydroguanosine 5'-triphosphate => Precursor Z. (8S)-3',8-Cyclo-7,8-dihydroguanosine 5'-triphosphate + H2O <=> Precursor Z + Diphosphate (R11372, EC 4.6.1.17). Catalysed by cyclic pyranopterin monophosphate synthase: moaC (H9L41_19570).
3) Precursor Z => Molybdopterin. Precursor Z + 2 Thiocarboxy-[sulfur-carrier protein] <=> Molybdopterin + 2 Sulfur-carrier protein (R09395, EC 2.8.1.12). Catalysed by molybdopterin synthase catalytic subunit: moaE (H9L41_19560).
4) Molybdopterin => Adenylated molybdopterin. ATP + Molybdopterin <=> Diphosphate + Adenylated molybdopterin (R09726, EC 2.7.7.75). Catalysed by molybdopterin adenylyltransferase: mog (H9L41_17095).
5) Adenylated molybdopterin => Molybdoenzyme molybdenum cofactor. Adenylated molybdopterin + Molybdate <=> Molybdoenzyme molybdenum cofactor + AMP + H2O (R09735, EC 2.10.1.1). Catalysed by molybdopterin molybdotransferase: H9L41_19550.

Adenine ribonucleotide biosynthesis, IMP => ADP,ATP (module M00049, complete in this genome):
1) IMP => N6-(1,2-Dicarboxyethyl)-AMP. GTP + IMP + L-Aspartate <=> GDP + Orthophosphate + N6-(1,2-Dicarboxyethyl)-AMP (R01135, EC 6.3.4.4). Catalysed by adenylosuccinate synthase: H9L41_17260.
2) N6-(1,2-Dicarboxyethyl)-AMP => AMP. N6-(1,2-Dicarboxyethyl)-AMP <=> Fumarate + AMP (R01083, EC 4.3.2.2). Catalysed by adenylosuccinate lyase: purB (H9L41_19945).
3) AMP => ADP. ATP + AMP <=> 2 ADP (R00127, EC 2.7.4.3). Catalysed by adenylate kinase: adk (H9L41_18850).
4) ADP => ATP. ATP + NDP <=> ADP + Nucleoside triphosphate (R00331, EC 2.7.4.6). Catalysed by nucleoside-diphosphate kinase: ndk.

Lipoic acid biosynthesis, plants and bacteria, octanoyl-ACP => dihydrolipoyl-E2/H (module M00881, complete in this genome):
1) Octanoyl-[acp] => [Lipoyl-carrier protein E2]-N6-octanoyl-L-lysine. Octanoyl-[acp] + Lipoyl-carrier protein E2 <=> [Lipoyl-carrier protein E2]-N6-octanoyl-L-lysine + Acyl-carrier protein (R12427, EC 2.3.1.181). Catalysed by lipoyl(octanoyl) transferase: lipB (H9L41_04495).
2) [Lipoyl-carrier protein E2]-N6-octanoyl-L-lysine => Enzyme N6-(dihydrolipoyl)lysine. [Lipoyl-carrier protein E2]-N6-octanoyl-L-lysine + [Fe-S] cluster scaffold protein carrying a [4Fe-4S]2+ cluster + 2 S-Adenosyl-L-methionine + 2 Reduced [2Fe-2S] ferredoxin + 8 H+ <=> Enzyme N6-(dihydrolipoyl)lysine + [Fe-S] cluster scaffold protein + 2 Hydrogen sulfide + 4 Fe2+ + 2 L-Methionine + 2 5'-Deoxyadenosine + 2 Oxidized [2Fe-2S] ferredoxin (R12423, EC 2.8.1.8). Catalysed by lipoyl synthase: lipA (H9L41_04500).
3) From the substrate of step 1: Octanoyl-[acp] => [Glycine cleavage system H]-N6-octanoyl-L-lysine. Octanoyl-[acp] + Glycine cleavage system H <=> [Glycine cleavage system H]-N6-octanoyl-L-lysine + Acyl-carrier protein (R12428, EC 2.3.1.181). Catalysed by lipoyl(octanoyl) transferase: lipB.
4) [Glycine cleavage system H]-N6-octanoyl-L-lysine => Dihydrolipoylprotein. [Glycine cleavage system H]-N6-octanoyl-L-lysine + [Fe-S] cluster scaffold protein carrying a [4Fe-4S]2+ cluster + 2 S-Adenosyl-L-methionine + 2 Reduced [2Fe-2S] ferredoxin + 8 H+ <=> Dihydrolipoylprotein + [Fe-S] cluster scaffold protein + 2 Hydrogen sulfide + 4 Fe2+ + 2 L-Methionine + 2 5'-Deoxyadenosine + 2 Oxidized [2Fe-2S] ferredoxin (R12424, EC 2.8.1.8). Catalysed by lipoyl synthase: lipA.

Glutathione biosynthesis, glutamate => glutathione (module M00118, complete in this genome):
1) L-Glutamate => gamma-L-Glutamyl-L-cysteine. ATP + L-Glutamate + L-Cysteine <=> ADP + Orthophosphate + gamma-L-Glutamyl-L-cysteine (R00894, EC 6.3.2.2). Catalysed by glutamate---cysteine ligase: gshA (H9L41_00335).
2) gamma-L-Glutamyl-L-cysteine => Glutathione. ATP + gamma-L-Glutamyl-L-cysteine + Glycine <=> ADP + Orthophosphate + Glutathione (R00497, EC 6.3.2.3). Catalysed by glutathione synthase: gshB (H9L41_00345).

Heme biosynthesis, plants and bacteria, glutamate => heme (module M00121, partly present):
1) L-Glutamate => L-Glutamyl-tRNA(Glu). tRNA(Glu) + L-Glutamate + ATP <=> L-Glutamyl-tRNA(Glu) + Diphosphate + AMP (R05578, EC 6.1.1.17). Catalysed by glutamyl-tRNA synthetase: H9L41_05485.
2) L-Glutamyl-tRNA(Glu) => (S)-4-Amino-5-oxopentanoate. Reaction R04109. No gene is listed for this step.
3) (S)-4-Amino-5-oxopentanoate => 5-Aminolevulinate. 5-Aminolevulinate <=> (S)-4-Amino-5-oxopentanoate (R02272, EC 5.4.3.8). Catalysed by glutamate-1-semialdehyde 2,1-aminomutase: hemL (H9L41_22760).
4) 5-Aminolevulinate => Porphobilinogen. 2 5-Aminolevulinate <=> Porphobilinogen + 2 H2O (R00036, EC 4.2.1.24). Catalysed by porphobilinogen synthase: hemB (H9L41_00565).
5) Porphobilinogen => Hydroxymethylbilane. 4 Porphobilinogen + H2O <=> Hydroxymethylbilane + 4 Ammonia (R00084, EC 2.5.1.61). Catalysed by hydroxymethylbilane synthase: hemC (H9L41_01775).
6) Hydroxymethylbilane => Uroporphyrinogen III. Reaction R03165. No gene is listed for this step.
7) Uroporphyrinogen III => Coproporphyrinogen III. Uroporphyrinogen III <=> Coproporphyrinogen III + 4 CO2 (R03197, EC 4.1.1.37). Catalysed by uroporphyrinogen decarboxylase: H9L41_05955.
8) Coproporphyrinogen III => Protoporphyrinogen IX. Coproporphyrinogen III + Oxygen <=> Protoporphyrinogen IX + 2 CO2 + 2 H2O (R03220, EC 1.3.3.3). Catalysed by coproporphyrinogen III oxidase: H9L41_20430. Alternatively: Coproporphyrinogen III + 2 S-Adenosyl-L-methionine <=> Protoporphyrinogen IX + 2 CO2 + 2 L-Methionine + 2 5'-Deoxyadenosine (R06895, EC 1.3.98.3). Catalysed by oxygen-independent coproporphyrinogen III oxidase: hemN (H9L41_12335), hemN (H9L41_14680).
9) Protoporphyrinogen IX => Protoporphyrin. Protoporphyrinogen IX + 3 Acceptor <=> Protoporphyrin + 3 Reduced acceptor (R12605, EC 1.3.99.-). Catalysed by protoporphyrinogen IX oxidase: H9L41_22770.
10) Protoporphyrin => Heme. Protoporphyrin + Fe2+ <=> Heme + 2 H+ (R00310, EC 4.98.1.1). Catalysed by protoporphyrin/coproporphyrin ferrochelatase: H9L41_20305.

Riboflavin biosynthesis, plants and bacteria, GTP => riboflavin/FMN/FAD (module M00125, partly present):
1) GTP => 2,5-Diamino-6-(5-phospho-D-ribosylamino)pyrimidin-4(3H)-one. GTP + 4 H2O <=> Formate + 2,5-Diamino-6-(5-phospho-D-ribosylamino)pyrimidin-4(3H)-one + 2 Orthophosphate (R00425, EC 3.5.4.25). Catalysed by 3,4-dihydroxy 2-butanone 4-phosphate synthase / GTP cyclohydrolase II: H9L41_15420.
2) 2,5-Diamino-6-(5-phospho-D-ribosylamino)pyrimidin-4(3H)-one => 5-Amino-6-(5'-phosphoribosylamino)uracil. 2,5-Diamino-6-(5-phospho-D-ribosylamino)pyrimidin-4(3H)-one + H2O <=> 5-Amino-6-(5'-phosphoribosylamino)uracil + Ammonia (R03459, EC 3.5.4.26). Catalysed by diaminohydroxyphosphoribosylaminopyrimidine deaminase / 5-amino-6-(5-phosphoribosylamino)uracil reductase: ribD (H9L41_15445).
3) 5-Amino-6-(5'-phosphoribosylamino)uracil => 5-Amino-6-(5'-phospho-D-ribitylamino)uracil. 5-Amino-6-(5'-phospho-D-ribitylamino)uracil + NADP+ <=> 5-Amino-6-(5'-phosphoribosylamino)uracil + NADPH + H+ (R03458, EC 1.1.1.193). Catalysed by diaminohydroxyphosphoribosylaminopyrimidine deaminase / 5-amino-6-(5-phosphoribosylamino)uracil reductase: ribD.
4) 5-Amino-6-(5'-phospho-D-ribitylamino)uracil => 5-Amino-6-(1-D-ribitylamino)uracil. Reaction R07280. No gene is listed for this step.
5) New starting compound: D-Ribulose 5-phosphate => L-3,4-Dihydroxybutan-2-one 4-phosphate. D-Ribulose 5-phosphate <=> L-3,4-Dihydroxybutan-2-one 4-phosphate + Formate (R07281, EC 4.1.99.12). Catalysed by 3,4-dihydroxy 2-butanone 4-phosphate synthase: ribB (H9L41_24085); 3,4-dihydroxy 2-butanone 4-phosphate synthase / GTP cyclohydrolase II: H9L41_15420.
6) 5-Amino-6-(1-D-ribitylamino)uracil + L-3,4-Dihydroxybutan-2-one 4-phosphate => 6,7-Dimethyl-8-(D-ribityl)lumazine. 5-Amino-6-(1-D-ribitylamino)uracil + L-3,4-Dihydroxybutan-2-one 4-phosphate <=> 6,7-Dimethyl-8-(D-ribityl)lumazine + 2 H2O + Orthophosphate (R04457, EC 2.5.1.78). Catalysed by 6,7-dimethyl-8-ribityllumazine synthase: H9L41_15405.
7) 6,7-Dimethyl-8-(D-ribityl)lumazine => Riboflavin. 2 6,7-Dimethyl-8-(D-ribityl)lumazine <=> Riboflavin + 5-Amino-6-(1-D-ribitylamino)uracil (R00066, EC 2.5.1.9). Catalysed by riboflavin synthase: H9L41_15435.
8) Riboflavin => FMN. ATP + Riboflavin <=> ADP + FMN (R00549, EC 2.7.1.26). Catalysed by riboflavin kinase / FMN adenylyltransferase: H9L41_10260.
9) FMN => FAD. ATP + FMN <=> Diphosphate + FAD (R00161, EC 2.7.7.2). Catalysed by riboflavin kinase / FMN adenylyltransferase: H9L41_10260.

Tetrahydrofolate biosynthesis, mediated by ribA and trpF, GTP => THF (module M00840, partly present):
1) GTP => 2,5-Diamino-6-(5-phospho-D-ribosylamino)pyrimidin-4(3H)-one. Reaction R00425 (H9L41_15420), as in step 1 of module M00125.
2) 2,5-Diamino-6-(5-phospho-D-ribosylamino)pyrimidin-4(3H)-one => Dihydroneopterin phosphate. Reaction R11072. No gene is listed for this step.
3) Dihydroneopterin phosphate => 7,8-Dihydroneopterin. Reaction R04621. No gene is listed for this step.
4) 7,8-Dihydroneopterin => 6-(Hydroxymethyl)-7,8-dihydropterin. 7,8-Dihydroneopterin <=> Glycolaldehyde + 6-(Hydroxymethyl)-7,8-dihydropterin (R03504, EC 4.1.2.25). Catalysed by 7,8-dihydroneopterin aldolase/epimerase/oxygenase: folB (H9L41_15135).
5) 6-(Hydroxymethyl)-7,8-dihydropterin => 6-Hydroxymethyl-7,8-dihydropterin diphosphate. ATP + 6-(Hydroxymethyl)-7,8-dihydropterin <=> AMP + 6-Hydroxymethyl-7,8-dihydropterin diphosphate (R03503, EC 2.7.6.3). Catalysed by 2-amino-4-hydroxy-6-hydroxymethyldihydropteridine diphosphokinase: folK (H9L41_20470).
6) From the product of step 4: 6-(Hydroxymethyl)-7,8-dihydropterin => Dihydropteroate. 6-(Hydroxymethyl)-7,8-dihydropterin + 4-Aminobenzoate <=> Dihydropteroate + H2O (R03066, EC 2.5.1.15). Catalysed by dihydropteroate synthase: folP (H9L41_04155).
7) From the product of step 5: 6-Hydroxymethyl-7,8-dihydropterin diphosphate => Dihydropteroate. 6-Hydroxymethyl-7,8-dihydropterin diphosphate + 4-Aminobenzoate <=> Diphosphate + Dihydropteroate (R03067, EC 2.5.1.15). Catalysed by dihydropteroate synthase: folP.
8) Dihydropteroate => Dihydrofolate. ATP + Dihydropteroate + L-Glutamate <=> ADP + Orthophosphate + Dihydrofolate (R02237, EC 6.3.2.12, 6.3.2.17). Catalysed by dihydrofolate synthase / folylpolyglutamate synthase: folC (H9L41_13700).
9) Dihydrofolate <=> Tetrahydrofolate. Tetrahydrofolate + NAD+ <=> Dihydrofolate + NADH + H+ (R00936, EC 1.5.1.3). Catalysed by dihydrofolate reductase: folA (H9L41_07900). Alternatively: Tetrahydrofolate + NADP+ <=> Dihydrofolate + NADPH + H+ (R00939, EC 1.5.1.3). Catalysed by dihydrofolate reductase: folA.

De novo pyrimidine biosynthesis, glutamine (+ PRPP) => UMP (module M00051, partly present):
1) L-Glutamine => Carbamoyl phosphate. 2 ATP + L-Glutamine + HCO3- + H2O <=> 2 ADP + Orthophosphate + L-Glutamate + Carbamoyl phosphate (R00575, EC 6.3.5.5). Catalysed by carbamoyl-phosphate synthase large subunit: carB (H9L41_04120); carbamoyl-phosphate synthase small subunit: carA (H9L41_04115).
2) Carbamoyl phosphate => N-Carbamoyl-L-aspartate. Carbamoyl phosphate + L-Aspartate <=> Orthophosphate + N-Carbamoyl-L-aspartate (R01397, EC 2.1.3.2). Catalysed by aspartate carbamoyltransferase catalytic subunit: H9L41_23525.
3) N-Carbamoyl-L-aspartate => (S)-Dihydroorotate. (S)-Dihydroorotate + H2O <=> N-Carbamoyl-L-aspartate (R01993, EC 3.5.2.3). Catalysed by dihydroorotase: pyrC (H9L41_22700), H9L41_23520.
4) (S)-Dihydroorotate => Orotate. (S)-Dihydroorotate + Quinone <=> Orotate + Hydroquinone (R01868, EC 1.3.5.2). Catalysed by dihydroorotate dehydrogenase: H9L41_20985.
5) Orotate + 5-Phospho-alpha-D-ribose 1-diphosphate => Orotidine 5'-phosphate. Orotidine 5'-phosphate + Diphosphate <=> Orotate + 5-Phospho-alpha-D-ribose 1-diphosphate (R01870, EC 2.4.2.10). Catalysed by orotate phosphoribosyltransferase: pyrE (H9L41_00920).
6) Orotidine 5'-phosphate => UMP. Orotidine 5'-phosphate <=> UMP + CO2 (R00965, EC 4.1.1.23). Catalysed by orotidine-5'-phosphate decarboxylase: pyrF (H9L41_15210).

Pyridoxal phosphate biosynthesis, erythrose-4P => pyridoxal-P (module M00124, partly present):
1) D-Erythrose 4-phosphate <=> 4-Phospho-D-erythronate. Reaction R01825. No gene is listed for this step.
2) 4-Phospho-D-erythronate <=> 2-Oxo-3-hydroxy-4-phosphobutanoate. Reaction R04210. No gene is listed for this step.
3) 2-Oxo-3-hydroxy-4-phosphobutanoate <=> O-Phospho-4-hydroxy-L-threonine. O-Phospho-4-hydroxy-L-threonine + 2-Oxoglutarate <=> 2-Oxo-3-hydroxy-4-phosphobutanoate + L-Glutamate (R05085, EC 2.6.1.52). Catalysed by phosphoserine aminotransferase: serC (H9L41_07970).
4) O-Phospho-4-hydroxy-L-threonine => 2-Amino-3-oxo-4-phosphonooxybutyrate. O-Phospho-4-hydroxy-L-threonine + NAD+ <=> 2-Amino-3-oxo-4-phosphonooxybutyrate + NADH + H+ (R05681, EC 1.1.1.262). Catalysed by 4-hydroxythreonine-4-phosphate dehydrogenase: pdxA (H9L41_01185).
5) 2-Amino-3-oxo-4-phosphonooxybutyrate => 3-Amino-2-oxopropyl phosphate. 2-Amino-3-oxo-4-phosphonooxybutyrate <=> 3-Amino-2-oxopropyl phosphate + CO2 (R07406, EC 1.1.1.262). Catalysed by 4-hydroxythreonine-4-phosphate dehydrogenase: pdxA.
6) 3-Amino-2-oxopropyl phosphate => Pyridoxine phosphate. 3-Amino-2-oxopropyl phosphate + 1-Deoxy-D-xylulose 5-phosphate <=> Pyridoxine phosphate + Orthophosphate + 2 H2O (R05838, EC 2.6.99.2). Catalysed by pyridoxine 5-phosphate synthase: H9L41_17255.
7) Pyridoxine phosphate => Pyridoxal phosphate. Reaction R00278. No gene is listed for this step.

C1-unit interconversion, prokaryotes (module M00140, partly present):
1) Tetrahydrofolate => 5,10-Methylenetetrahydrofolate. 5,10-Methylenetetrahydrofolate + Glycine + H2O <=> Tetrahydrofolate + L-Serine (R00945, EC 2.1.2.1). Catalysed by glycine hydroxymethyltransferase: H9L41_14195.
2) 5,10-Methylenetetrahydrofolate <=> 5,10-Methenyltetrahydrofolate. 5,10-Methylenetetrahydrofolate + NADP+ <=> 5,10-Methenyltetrahydrofolate + NADPH (R01220, EC 1.5.1.5). Catalysed by methylenetetrahydrofolate dehydrogenase (NADP+) / methenyltetrahydrofolate cyclohydrolase: folD (H9L41_20990).
3) 5,10-Methenyltetrahydrofolate <=> 10-Formyltetrahydrofolate. 5,10-Methenyltetrahydrofolate + H2O <=> 10-Formyltetrahydrofolate + H+ (R01655, EC 3.5.4.9). Catalysed by methylenetetrahydrofolate dehydrogenase (NADP+) / methenyltetrahydrofolate cyclohydrolase: folD.
4) 10-Formyltetrahydrofolate => Tetrahydrofolate. Reaction R00943. No gene is listed for this step.

Pantothenate biosynthesis, valine/L-aspartate => pantothenate (module M00119, partly present):
1) L-Valine <=> 3-Methyl-2-oxobutanoic acid. L-Valine + 2-Oxoglutarate <=> 3-Methyl-2-oxobutanoic acid + L-Glutamate (R01214, EC 2.6.1.42). Catalysed by branched-chain amino acid aminotransferase: H9L41_07885.
2) 3-Methyl-2-oxobutanoic acid => 2-Dehydropantoate. 5,10-Methylenetetrahydrofolate + 3-Methyl-2-oxobutanoic acid + H2O <=> Tetrahydrofolate + 2-Dehydropantoate (R01226, EC 2.1.2.11). Catalysed by 3-methyl-2-oxobutanoate hydroxymethyltransferase: panB (H9L41_20455).
3) 2-Dehydropantoate => (R)-Pantoate. Reaction R02472. No gene is listed for this step.
4) New starting compound: L-Aspartate => beta-Alanine. Reaction R00489. No gene is listed for this step.
5) (R)-Pantoate + beta-Alanine => Pantothenate. ATP + (R)-Pantoate + beta-Alanine <=> AMP + Diphosphate + Pantothenate (R02473, EC 6.3.2.1). Catalysed by pantoate--beta-alanine ligase: H9L41_20445.

Thiamine biosynthesis, archaea, AIR (+ NAD+) => TMP/TPP (module M00896, partly present):
1) Glycine + NAD+ => ADP-5-ethyl-4-methylthiazole-2-carboxylate. Reaction R12026. No gene is listed for this step.
2) ADP-5-ethyl-4-methylthiazole-2-carboxylate => 2-(2-Carboxy-4-methylthiazol-5-yl)ethyl phosphate. Reaction R10711. No gene is listed for this step.
3) New starting compound: Aminoimidazole ribotide => 4-Amino-2-methyl-5-(phosphooxymethyl)pyrimidine. Reaction R03472. No gene is listed for this step.
4) 4-Amino-2-methyl-5-(phosphooxymethyl)pyrimidine => 4-Amino-5-hydroxymethyl-2-methylpyrimidine diphosphate. ATP + 4-Amino-2-methyl-5-(phosphooxymethyl)pyrimidine <=> ADP + 4-Amino-5-hydroxymethyl-2-methylpyrimidine diphosphate (R04509, EC 2.7.4.7). Catalysed by hydroxymethylpyrimidine/phosphomethylpyrimidine kinase: H9L41_22790.
5) 4-Amino-5-hydroxymethyl-2-methylpyrimidine diphosphate + 2-(2-Carboxy-4-methylthiazol-5-yl)ethyl phosphate => Thiamin monophosphate. 4-Amino-5-hydroxymethyl-2-methylpyrimidine diphosphate + 2-(2-Carboxy-4-methylthiazol-5-yl)ethyl phosphate <=> Thiamin monophosphate + Diphosphate + CO2 (R10712, EC 2.5.1.3). Catalysed by thiamine-phosphate pyrophosphorylase: H9L41_22795.
6) Thiamin monophosphate => Thiamin diphosphate. ATP + Thiamin monophosphate <=> ADP + Thiamin diphosphate (R00617, EC 2.7.4.16). Catalysed by thiamine-monophosphate kinase: thiL (H9L41_15395).

Further reactions:
Uroporphyrinogen III => Precorrin 2. 2 S-Adenosyl-L-methionine + Uroporphyrinogen III <=> 2 S-Adenosyl-L-homocysteine + Precorrin 2 (R03194, EC 2.1.1.107). Catalysed by uroporphyrin-III C-methyltransferase: cobA (H9L41_05675), cobA (H9L41_19475).
Sirohydrochlorin => Cobalt-sirohydrochlorin. Sirohydrochlorin + Cobalt ion <=> Cobalt-sirohydrochlorin + 2 H+ (R05807, EC 4.99.1.3). Catalysed by sirohydrochlorin cobaltochelatase: H9L41_02935.
Demethylmenaquinol => Menaquinol. Demethylmenaquinol + S-Adenosyl-L-methionine <=> Menaquinol + S-Adenosyl-L-homocysteine (R09736, EC 2.1.1.163). Catalysed by demethylmenaquinone methyltransferase / 2-methoxy-6-polyprenyl-1,4-benzoquinol methylase: ubiE.
Cob(II)yrinate a,c diamide => Adenosyl cobyrinate a,c diamide. 2 ATP + 2 Cob(II)yrinate a,c diamide + [Reduced NADPH---hemoprotein reductase] <=> 2 Triphosphate + 2 Adenosyl cobyrinate a,c diamide + [Oxidized NADPH---hemoprotein reductase] (R12184, EC 2.5.1.17). Catalysed by cob(I)alamin adenosyltransferase: H9L41_19045.
Adenosyl cobyrinate hexaamide => Adenosyl cobinamide. ATP + Adenosyl cobyrinate hexaamide + (R)-1-Aminopropan-2-ol <=> ADP + Orthophosphate + Adenosyl cobinamide (R07302, EC 6.3.1.10). Catalysed by adenosylcobinamide-phosphate synthase: H9L41_18485.
Adenosyl cobyrinate hexaamide => Adenosyl cobinamide phosphate. Adenosyl cobyrinate hexaamide + D-1-Aminopropan-2-ol O-phosphate + ATP <=> Adenosyl cobinamide phosphate + ADP + Orthophosphate (R06529, EC 6.3.1.10). Catalysed by adenosylcobinamide-phosphate synthase: H9L41_18485.
Coproporphyrin III => Fe-coproporphyrin III. Fe-coproporphyrin III + 2 H+ <=> Coproporphyrin III + Fe2+ (R11329, EC 4.99.1.9). Catalysed by protoporphyrin/coproporphyrin ferrochelatase: H9L41_20305.
L-Tryptophan => L-Formylkynurenine. L-Tryptophan + Oxygen <=> L-Formylkynurenine (R00678, EC 1.13.11.11). Catalysed by tryptophan 2,3-dioxygenase: H9L41_12135.
D-Glucose 1-phosphate => UDP-glucose. UTP + D-Glucose 1-phosphate <=> Diphosphate + UDP-glucose (R00289, EC 2.7.7.9). Catalysed by UTP--glucose-1-phosphate uridylyltransferase: galU (H9L41_09785).
UDP-glucose => UDP-glucuronate. UDP-glucose + H2O + 2 NAD+ <=> UDP-glucuronate + 2 NADH + 2 H+ (R00286, EC 1.1.1.22). Catalysed by UDPglucose 6-dehydrogenase: H9L41_15205.
8-Amino-7-(carboxyamino)nonanoate => Dethiobiotin. 8-Amino-7-(carboxyamino)nonanoate + ATP <=> Dethiobiotin + ADP + Orthophosphate (R12934, EC 6.3.3.3). Catalysed by dethiobiotin synthetase: bioD.
4-Amino-4-deoxychorismate => 4-Aminobenzoate. 4-Amino-4-deoxychorismate <=> 4-Aminobenzoate + Pyruvate (R05553, EC 4.1.3.38). Catalysed by 4-amino-4-deoxychorismate lyase: pabC (H9L41_06080).
Phylloquinone => Phylloquinol. Phylloquinone + NADH + H+ <=> Phylloquinol + NAD+ (R03816, EC 1.6.5.2). Catalysed by NAD(P)H dehydrogenase (quinone): wrbA (H9L41_21660).
Heme => Heme O. Heme + H2O + trans,trans-Farnesyl diphosphate <=> Heme O + Diphosphate (R07411, EC 2.5.1.141). Catalysed by heme o synthase: H9L41_20085.
GTP => 7,8-Dihydroneopterin 3'-triphosphate. GTP + H2O <=> 7,8-Dihydroneopterin 3'-triphosphate + Formate (R00424, EC 3.5.4.16). Catalysed by GTP cyclohydrolase IA: H9L41_06795; GTP cyclohydrolase IB: H9L41_03975.
7,8-Dihydroneopterin 3'-triphosphate => 6-Pyruvoyltetrahydropterin. 7,8-Dihydroneopterin 3'-triphosphate <=> 6-Pyruvoyltetrahydropterin + Triphosphate (R04286, EC 4.2.3.12). Catalysed by 6-pyruvoyltetrahydropterin/6-carboxytetrahydropterin synthase: H9L41_02015.
4-Methyl-5-(2-phosphooxyethyl)thiazole + 4-Amino-5-hydroxymethyl-2-methylpyrimidine diphosphate => Thiamin monophosphate. 4-Amino-5-hydroxymethyl-2-methylpyrimidine diphosphate + 4-Methyl-5-(2-phosphooxyethyl)thiazole <=> Diphosphate + Thiamin monophosphate (R03223, EC 2.5.1.3). Catalysed by thiamine-phosphate pyrophosphorylase: H9L41_22795.
Menaquinone => Menaquinol. Menaquinone + H+ + NADH <=> Menaquinol + NAD+ (R02964, EC 1.6.5.2). Catalysed by NAD(P)H dehydrogenase (quinone): wrbA.
NAD+ => NADP+. ATP + NAD+ <=> ADP + NADP+ (R00104, EC 2.7.1.23). Catalysed by NAD+ kinase: H9L41_09485.
Dihydrofolate <=> Folate. Dihydrofolate + NAD+ <=> Folate + NADH + H+ (R02235, EC 1.5.1.3). Catalysed by dihydrofolate reductase: folA.
Folate => Tetrahydrofolate. Tetrahydrofolate + 2 NAD+ <=> Folate + 2 NADH + 2 H+ (R00937, EC 1.5.1.3). Catalysed by dihydrofolate reductase: folA.
Tetrahydrofolate <=> THF-L-glutamate. ATP + Tetrahydrofolate + L-Glutamate <=> ADP + Orthophosphate + THF-L-glutamate (R00942, EC 6.3.2.17). Catalysed by dihydrofolate synthase / folylpolyglutamate synthase: folC.
Folate => Tetrahydrofolate. Tetrahydrofolate + 2 NADP+ <=> Folate + 2 NADPH + 2 H+ (R00940, EC 1.5.1.3). Catalysed by dihydrofolate reductase: folA.
Dihydrofolate <=> Folate. Dihydrofolate + NADP+ <=> Folate + NADPH + H+ (R02236, EC 1.5.1.3). Catalysed by dihydrofolate reductase: folA.
UDP-glucuronate <=> UDP-D-galacturonate (R01385, EC 5.1.3.6). Catalysed by UDP-glucuronate 4-epimerase: H9L41_00700.
4-Amino-5-hydroxymethyl-2-methylpyrimidine => 4-Amino-2-methyl-5-(phosphooxymethyl)pyrimidine. ATP + 4-Amino-5-hydroxymethyl-2-methylpyrimidine <=> ADP + 4-Amino-2-methyl-5-(phosphooxymethyl)pyrimidine (R03471, EC 2.7.1.49). Catalysed by hydroxymethylpyrimidine/phosphomethylpyrimidine kinase: H9L41_22790.
Enzyme N6-(dihydrolipoyl)lysine <=> Enzyme N6-(lipoyl)lysine. Enzyme N6-(dihydrolipoyl)lysine + NAD+ <=> Enzyme N6-(lipoyl)lysine + NADH + H+ (R07618, EC 1.8.1.4). Catalysed by dihydrolipoyl dehydrogenase: lpdA (H9L41_13810).
L-Methionine => S-Adenosyl-L-methionine. Orthophosphate + Diphosphate + S-Adenosyl-L-methionine <=> ATP + L-Methionine + H2O (R00177, EC 2.5.1.6). Catalysed by S-adenosylmethionine synthetase: H9L41_01365.
Cob(I)alamin => Cobamide coenzyme. ATP + Cob(I)alamin <=> Triphosphate + Cobamide coenzyme (R01492, EC 2.5.1.17). Catalysed by cob(I)alamin adenosyltransferase: H9L41_19045.
Biopterin => Tetrahydrobiopterin. Tetrahydrobiopterin + 2 NADP+ <=> Biopterin + 2 NADPH + 2 H+ (R01812, EC 1.5.1.33). Catalysed by pteridine reductase: H9L41_22165.
3-(4-Hydroxyphenyl)pyruvate => Homogentisate. 3-(4-Hydroxyphenyl)pyruvate + Oxygen <=> Homogentisate + CO2 (R02521, EC 1.13.11.27). Catalysed by 4-hydroxyphenylpyruvate dioxygenase: hppD (H9L41_14975).
L-Cysteine => [Enzyme]-S-sulfanylcysteine. [Enzyme]-cysteine + L-Cysteine <=> [Enzyme]-S-sulfanylcysteine + L-Alanine (R07460, EC 2.8.1.7). Catalysed by cysteine desulfurase: H9L41_07140.
Biopterin => 7,8-Dihydrobiopterin. 7,8-Dihydrobiopterin + NADP+ <=> Biopterin + NADPH + H+ (R12644, EC 1.5.1.33). Catalysed by pteridine reductase: H9L41_22165.
7,8-Dihydrobiopterin => Tetrahydrobiopterin. Tetrahydrobiopterin + NADP+ <=> 7,8-Dihydrobiopterin + NADPH + H+ (R11765, EC 1.5.1.3, 1.5.1.33). Catalysed by dihydrofolate reductase: folA; pteridine reductase: H9L41_22165.
THF-polyglutamate <=> THF-polyglutamate. ATP + THF-polyglutamate(n) + L-Glutamate <=> ADP + Orthophosphate + THF-polyglutamate(n+1) (R04241, EC 6.3.2.17). Catalysed by dihydrofolate synthase / folylpolyglutamate synthase: folC.

Other genes on the map:
H9L41_14765: SCP2 sterol-binding domain-containing protein [K24843]

Modules complete in this genome:
Adenine ribonucleotide biosynthesis, IMP => ADP,ATP (M00049)
Pyrimidine ribonucleotide biosynthesis, UMP => UDP/UTP,CDP/CTP (M00052)
NAD biosynthesis, aspartate => quinolinate => NAD (M00115)
Ubiquinone biosynthesis, prokaryotes, chorismate (+ polyprenyl-PP) => ubiquinol (M00117)
Glutathione biosynthesis, glutamate => glutathione (M00118)
Coenzyme A biosynthesis, pantothenate => CoA (M00120)
Biotin biosynthesis, pimeloyl-ACP/CoA => biotin (M00123)
Pimeloyl-ACP biosynthesis, BioC-BioH pathway, malonyl-ACP => pimeloyl-ACP (M00572)
Lipoic acid biosynthesis, plants and bacteria, octanoyl-ACP => dihydrolipoyl-E2/H (M00881)
Molybdenum cofactor biosynthesis, GTP => molybdenum cofactor (M00880)
Ubiquinone biosynthesis, O2-independent, prokaryotes, chorismate (+ polyprenyl-PP) => ubiquinol (M00989)
